One subsystem of Path2Models BMID000000141330, a genome-scale metabolic model of Aromatoleum aromaticum (strain EbN1): 21 reactions and 36 genes.
The model assigns no subsystems; reactions are grouped by the KEGG pathway of their KEGG reaction, so a group may be only a fragment of its pathway. Arrows are two-way because the pipeline did not curate directions.

1. 4-imidazolone-5-propanoate amidohydrolase, EC 3.5.2.7
   H(+) + H2O + 4-Imidazolone-5-propanoate <-> H(+) + N-formimidoyl-L-glutamate(1-)  (intracellular)
   Genes: ebA5740 or MetaCyc_GJTA_3307_MONOMER

2. N-Formimino-L-glutamate formiminohydrolase, EC 3.5.3.8
   H2O + N-formimidoyl-L-glutamate(1-) <-> formamide + L-glutamate  (intracellular)
   Genes: ebA5739 or MetaCyc_GJTA_3306_MONOMER

3. 5-Amino-2-oxopentanoate:2-oxoglutarate aminotransferase, EC 2.6.1.9
   3-(imidazol-4-yl)-2-oxopropyl phosphate(2-) + L-glutamate <-> L-histidinol phosphate(1-) + 2-oxoglutarate  (intracellular)
   Genes: ebA1297 or MetaCyc_GJTA_713_MONOMER

4. R00270
   H(+) + H2O + 4-oxoglutaramate <-> H(+) + NH4(+) + 2-oxoglutarate  (intracellular)

5. L-histidine ammonia-lyase (urocanate-forming), EC 4.3.1.3
   NH4(+) + trans-urocanate <-> L-histidine zwitterion  (intracellular)
   Genes: ebA5742 or MetaCyc_GJTA_3309_MONOMER

6. L-histidinal:NAD+ oxidoreductase, EC 1.1.1.23
   H2O + L-histidinal + NAD(+) <-> 2 H(+) + NADH(2-) + L-histidine zwitterion  (intracellular)
   Genes: ebA1299 or MetaCyc_GJTA_714_MONOMER

7. S-adenosyl-L-methionine:L-histidine N-methyltransferase, EC 2.1.1.-
   H(+) + S-adenosyl-L-homocysteine + N(pros)-methyl-L-histidine <-> L-histidine zwitterion + S-adenosyl-L-methionine  (intracellular)
   Genes: ebA1396

8. Imidazole acetaldehyde:NAD+ oxidoreductase, EC 1.2.1.3
   2 H(+) + NADH(2-) + imidazole-4-acetate <-> imidazole-4-acetaldehyde + H2O + NAD(+)  (intracellular)
   Genes: ebA2242 or ebA3161 or ebA4625 or ebA6190 or MetaCyc_GJTA_1255_MONOMER or MetaCyc_GJTA_2653_MONOMER

9. L-Histidinol:NAD+ oxidoreductase, EC 1.1.1.23
   H(+) + NADH(2-) + L-histidinal <-> L-histidinol(1+) + NAD(+)  (intracellular)
   Genes: ebA1299 or MetaCyc_GJTA_714_MONOMER

10. L-Histidinol-phosphate phosphohydrolase, EC 3.1.3.15
   L-histidinol(1+) + phosphate <-> L-histidinol phosphate(1-) + H2O  (intracellular)
   Genes: MetaCyc_GJTA_712_MONOMER

11. N-Formimino-L-glutamate iminohydrolase, EC 3.5.3.13
   H2O + N-formimidoyl-L-glutamate(1-) <-> N-formyl-L-glutamate(2-) + NH4(+)  (intracellular)
   Genes: MetaCyc_GJTA_502_MONOMER

12. N-Formyl-L-glutamate amidohydrolase, EC 3.5.1.68
   formate + L-glutamate <-> N-formyl-L-glutamate(2-) + H2O  (intracellular)
   Genes: MetaCyc_GJTA_4028_MONOMER

13. R04558, EC 2.4.2.-, 4.1.3.-
   H(+) + D-erythro-1-(imidazol-4-yl)glycerol 3-phosphate(2-) + 5-amino-1-(5-phospho-D-ribosyl)imidazole-4-carboxamide(2-) + L-glutamate <-> 5-[(5-phospho-1-deoxy-D-ribulos-1-ylimino)methylamino]-1-(5-phospho-D-ribosyl)imidazole-4-carboxamide + L-glutamine zwitterion  (intracellular)
   Genes: ebA1291 or ebA1295 or MetaCyc_GJTA_709_MONOMER

14. N-(5'-Phospho-D-ribosylformimino)-5-amino-1- (5''-phospho-D-ribosyl)-4-imidazolecarboxamide ketol-isomerase, EC 5.3.1.16
   1-(5-phospho-D-ribosyl)-5-[(5-phospho-D-ribosylamino)methylideneamino]imidazole-4-carboxamide(4-) <-> 5-[(5-phospho-1-deoxy-D-ribulos-1-ylimino)methylamino]-1-(5-phospho-D-ribosyl)imidazole-4-carboxamide  (intracellular)
   Genes: ebA1293 or MetaCyc_GJTA_710_MONOMER

15. 5-Formiminotetrahydrofolate:L-glutamate N-formiminotransferase, EC 2.1.2.5, 4.3.1.4
   L-glutamate + 5-formimidoyltetrahydrofolate(2-) <-> N-formimidoyl-L-glutamate(1-) + (6S)-5,6,7,8-tetrahydrofolate  (intracellular)
   Genes: ebA5739

16. 4,5-Dihydro-4-oxo-5-imidazolepropanoate hydro-lyase, EC 4.2.1.49
   H(+) + 4-Imidazolone-5-propanoate <-> H(+) + H2O + trans-urocanate  (intracellular)
   Genes: ebA5741 or MetaCyc_GJTA_3308_MONOMER

17. 1-(5-phospho-D-ribosyl)-ATP:diphosphate phospho-alpha-D-ribosyl-transferase, EC 2.4.2.17
   ATP + 5-phosphoribosyl diphosphate <-> diphosphate(3-) + 1-(5-phospho-D-ribosyl)-ATP  (intracellular)
   Genes: ebA1250 or ebA1300 or MetaCyc_GJTA_681_MONOMER or MetaCyc_GJTA_715_MONOMER

18. Phosphoribosyl-ATP pyrophosphohydrolase, EC 3.6.1.31
   H(+) + diphosphate(3-) + 1-(5-phosphoribosyl)-5'-AMP <-> 1-(5-phospho-D-ribosyl)-ATP + H2O  (intracellular)
   Genes: ebA1290 or MetaCyc_GJTA_707_MONOMER

19. D-erythro-1-(Imidazol-4-yl)glycerol 3-phosphate hydro-lyase, EC 4.2.1.19
   3-(imidazol-4-yl)-2-oxopropyl phosphate(2-) + H2O <-> D-erythro-1-(imidazol-4-yl)glycerol 3-phosphate(2-)  (intracellular)
   Genes: ebA1296 or MetaCyc_GJTA_712_MONOMER

20. 1-(5-phospho-D-ribosyl)-AMP 1,6-hydrolase, EC 3.5.4.19
   1-(5-phospho-D-ribosyl)-5-[(5-phospho-D-ribosylamino)methylideneamino]imidazole-4-carboxamide(4-) <-> 1-(5-phosphoribosyl)-5'-AMP + H2O  (intracellular)
   Genes: ebB39 or MetaCyc_GJTA_708_MONOMER

21. R04282
   H(+) + H2O + 4-Imidazolone-5-propanoate <-> H(+) + formyl-isoglutamine  (intracellular)

Genes: ebA5739, MetaCyc_GJTA_3306_MONOMER, ebA5740, MetaCyc_GJTA_3307_MONOMER, ebA5741, MetaCyc_GJTA_3308_MONOMER, ebA5742, MetaCyc_GJTA_3309_MONOMER, ebA2242, ebA3161, ebA4625, ebA6190, MetaCyc_GJTA_1255_MONOMER, MetaCyc_GJTA_2653_MONOMER, ebA1250, ebA1300, MetaCyc_GJTA_681_MONOMER, MetaCyc_GJTA_715_MONOMER, ebA1299, MetaCyc_GJTA_714_MONOMER, ebA1297, MetaCyc_GJTA_713_MONOMER, ebA1296, MetaCyc_GJTA_712_MONOMER, ebA1293, MetaCyc_GJTA_710_MONOMER, ebB39, MetaCyc_GJTA_708_MONOMER, ebA1290, MetaCyc_GJTA_707_MONOMER, ebA1291, ebA1295, MetaCyc_GJTA_709_MONOMER, ebA1396, MetaCyc_GJTA_502_MONOMER, MetaCyc_GJTA_4028_MONOMER

Subsystem: Histidine metabolism